Organism: Mus musculus
Category: Metabolic
Propagated by homology from PW038985

Summary:
A triglyceride (TG, triacylglycerol, TAG, or triacylglyceride) is an ester derived from glycerol and three fatty acids. Triglycerides are the main constituents of body fat in humans and other animals, as well as vegetable fat. They are also present in the blood to enable the bidirectional transference of adipose fat and blood glucose from the liver, and are a major component of human skin oils (Wikipedia). De novo biosynthesis of triglycerides is also known as the phosphatidic acid pathway, and it is mainly associated with the liver and adipose tissue. All membrane-localized enzymes are coloured dark green in the image. First, dihydroxyacetone phosphate (or glycerone phosphate) from glycolysis is used by the cytosolic enzyme glycerol-3-phosphate dehydrogenase [NAD(+)] to synthesize sn-glycerol 3-phosphate. Second, the mitochondrial outer membrane enzyme glycerol-3-phosphate acyltransferase esterifies an acyl-group to the sn-1 position of sn-glycerol 3-phosphate to form 1-acyl-sn-glycerol 3-phosphate (lysophosphatidic acid or LPA). The next three steps are localized to the endoplasmic reticulum membrane. The enzyme 1-acyl-sn-glycerol-3-phosphate acyltransferase converts LPA into phosphatidic acid (1,2-diacyl-sn-glycerol 3-phosphate) by esterifying an acyl-group to the sn-2 position of the glycerol backbone. Next, magnesium-dependent phosphatidate phosphatase catalyzes the conversion of phosphatidic acid into diacylglycerol. Last, the enzyme diacylglycerol O-acyltransferase synthesizes triacylglycerol from diacylglycerol and a fatty acyl-CoA.

Proteins:
Diacylglycerol O-acyltransferase 1 (Dgat1, Q9Z2A7); Glycerol-3-phosphate acyltransferase 1, mitochondrial (Gpam, Q61586); Phosphatidate phosphatase LPIN1 (Lpin1, Q91ZP3); 1-acyl-sn-glycerol-3-phosphate acyltransferase beta (Agpat2, Q8K3K7); Glycerol-3-phosphate dehydrogenase [NAD(+)], cytoplasmic (Gpd1, P13707)

Metabolites:
Anteisoheneicosanoyl-CoA; Anteisotridecanoyl-CoA; Coenzyme A; DG(a-21:0/18:0/0:0); Dihydroxyacetone phosphate; Glycerol 3-phosphate; Hydrogen Ion; LPA(a-21:0/0:0); NAD; NADH; PA(a-21:0/18:0); Phosphate; Stearoyl-CoA; TG(a-21:0/18:0/a-13:0); Water

Reactions and transport:
1. NADH + Dihydroxyacetone phosphate + Hydrogen Ion => NAD + Glycerol 3-phosphate; enzyme: Glycerol-3-phosphate dehydrogenase [NAD(+)], cytoplasmic (Gpd1)
2. Anteisoheneicosanoyl-CoA + Glycerol 3-phosphate => Coenzyme A + LPA(a-21:0/0:0); enzyme: Glycerol-3-phosphate acyltransferase 1, mitochondrial (Gpam)
3. Transport: LPA(a-21:0/0:0) [Mitochondrial Outer Membrane] => LPA(a-21:0/0:0) [Endoplasmic Reticulum Membrane]
4. Stearoyl-CoA + LPA(a-21:0/0:0) => Coenzyme A + PA(a-21:0/18:0); enzyme: 1-acyl-sn-glycerol-3-phosphate acyltransferase beta (Agpat2)
5. Water + PA(a-21:0/18:0) => DG(a-21:0/18:0/0:0) + Phosphate; enzyme: Phosphatidate phosphatase LPIN1 (Lpin1)
6. Anteisotridecanoyl-CoA + DG(a-21:0/18:0/0:0) => Coenzyme A + TG(a-21:0/18:0/a-13:0); enzyme: Diacylglycerol O-acyltransferase 1 (Dgat1)

Linked pathways:
Glycolysis via Dihydroxyacetone phosphate

References:
PMID 8944226

Pathway: De Novo Triacylglycerol Biosynthesis TG(a-21:0/18:0/a-13:0) (SMP0103179, PW104219)